Porphyrin and chlorophyll metabolism in Sulfuricurvum kujiense (strain ATCC BAA-921 / DSM 16994 / JCM 11577 / YK-1)
Subsystem of Path2Models BMID000000141761, a genome-scale metabolic model of Sulfuricurvum kujiense (strain ATCC BAA-921 / DSM 16994 / JCM 11577 / YK-1). It holds 32 reactions and 39 genes.
The model assigns no subsystems; reactions are grouped by the KEGG pathway of their KEGG reaction, so a group may be only a fragment of its pathway. Arrows are two-way because the pipeline did not curate directions.

- 2 H(+) + heme b ⇌ Fe(2+) + Protoporphyrin in the intracellular. protoheme ferro-lyase (protoporphyrin-forming) (EC 4.99.1.1), encoded by Sulku_1361 or Sulku_1416 or MetaCyc_GHTQ_1392_MONOMER.
- 4 H(+) + 4 Fe(2+) + dioxygen ⇌ 4 Fe(3+) + 2 H2O in the intracellular. Fe(II):oxygen oxidoreductase (EC 1.16.3.1), encoded by Sulku_0846 or MetaCyc_GHTQ_872_MONOMER.
- H(+) + 2 H(+) + siroheme ⇌ Fe(2+) + sirohydrochlorin in the intracellular. S-Adenosyl-L-methionine:uroporphyrin-III C-methyltransferase (EC 4.99.1.4), encoded by Sulku_1053 or MetaCyc_GHTQ_1079_MONOMER.
- H(+) + NADH(2-) + sirohydrochlorin ⇌ NAD(+) + dihydrosirohydrochlorin in the intracellular. S-Adenosyl-L-methionine:uroporphyrin-III C-methyltransferase (EC 1.3.1.76, 2.1.1.107), encoded by Sulku_1053.
- H(+) + 2 S-adenosyl-L-homocysteine + dihydrosirohydrochlorin ⇌ 2 S-adenosyl-L-methionine + uroporphyrinogen III(8-) in the intracellular. S-adenosyl-L-methionine:uroporphyrin-III C-methyltransferase (EC 2.1.1.107), encoded by Sulku_1061 or Sulku_1383.
- 2 CO(2) + 2 5'-deoxyadenosine + protoporphyrinogen(2-) + 2 L-methionine zwitterion ⇌ 2 S-adenosyl-L-methionine + coproporphyrinogen III(4-) in the intracellular. coproporphyrinogen-III:S-adenosyl-L-methionine oxidoreductase(decarboxylating) (EC 1.3.99.22), encoded by Sulku_0600 or Sulku_1995 or MetaCyc_GHTQ_614_MONOMER or MetaCyc_GHTQ_2036_MONOMER.
- H(+) + precorrin-5(8-) + S-adenosyl-L-homocysteine ⇌ precorrin-4(8-) + S-adenosyl-L-methionine in the intracellular. S-adenosyl-L-methionine:precorrin-4 C11 methyltransferase (EC 2.1.1.133), encoded by MetaCyc_GHTQ_1087_MONOMER.
- 4 H(+) + uroporphyrinogen III(8-) ⇌ 4 CO(2) + coproporphyrinogen III(4-) in the intracellular. Uroporphyrinogen-III carboxy-lyase (EC 4.1.1.37), encoded by Sulku_2089 or MetaCyc_GHTQ_2131_MONOMER.
- 4 H(+) + uroporphyrinogen I ⇌ 4 CO(2) + coproporphyrinogen I in the intracellular. Uroporphyrinogen I carboxy-lyase (EC 4.1.1.37), encoded by Sulku_2089 or MetaCyc_GHTQ_2131_MONOMER.
- H(+) + O-phosphonato-L-threonine(2-) ⇌ CO(2) + (R)-1-ammoniopropan-2-yl phosphate(1-) in the intracellular. L-threonine-O-3-phosphate carboxy-lyase (EC 4.1.1.81), encoded by Sulku_0025.
- H(+) + ADP + adenosylcobinamide phosphate(1-) + phosphate ⇌ (R)-1-ammoniopropan-2-yl phosphate(1-) + ATP + adenosylcobyrate in the intracellular. adenosylcobyric acid:(R)-1-aminopropan-2-yl phosphate ligase (EC 6.3.1.10), encoded by Sulku_0024 or MetaCyc_GHTQ_24_MONOMER.
- 4 H(+) + 4 ADP + adenosylcobyrate + 4 L-glutamate + 4 phosphate ⇌ adenosylcob(III)yrinate a,c-diamide + 4 H2O + 4 ATP + 4 L-glutamine zwitterion in the intracellular. R05225 (EC 6.3.5.10), encoded by Sulku_0023 or MetaCyc_GHTQ_23_MONOMER.
- 2 H2O + 2 ATP + 2 L-glutamine zwitterion + hydrogenobyrinate ⇌ 2 H(+) + 2 ADP + 2 L-glutamate + 2 phosphate + hydrogenobyrinate a,c-diamide in the intracellular. R05224 (EC 6.3.5.9), encoded by MetaCyc_GHTQ_490_MONOMER.
- ATP + L-glutamate + tRNA(Glu) ⇌ diphosphate(3-) + AMP + L-glutamyl-tRNA(Glu) in the intracellular. L-glutamate:tRNA(Glu) ligase (AMP-forming) (EC 6.1.1.17, 6.1.1.24), encoded by Sulku_1406 or Sulku_2368 or MetaCyc_GHTQ_2419_MONOMER.
- H(+) + NADPH + L-glutamyl-tRNA(Glu) ⇌ (S)-4-amino-5-oxopentanoic acid zwitterion + NADP(+) + tRNA(Glu) in the intracellular. L-glutamate-semialdehyde: NADP+ oxidoreductase(L-glutamyl-tRNA(Glu)-forming) (EC 1.2.1.70), encoded by Sulku_0869 or MetaCyc_GHTQ_895_MONOMER.
- 5-aminolevulinate ⇌ (S)-4-amino-5-oxopentanoic acid zwitterion in the intracellular. (S)-4-Amino-5-oxopentanoate 4,5-aminomutase (EC 5.4.3.8), encoded by Sulku_0978 or MetaCyc_GHTQ_1004_MONOMER.
- H(+) + GTP + adenosylcobinamide phosphate(1-) ⇌ diphosphate(3-) + adenosylcobinamide-GDP in the intracellular. R05222 (EC 2.7.7.62), encoded by Sulku_0026 or MetaCyc_GHTQ_26_MONOMER.
- H(+) + GMP(3-) + adenosylcobalamin ⇌ adenosylcobinamide-GDP + alpha-ribazole in the intracellular. R05223 (EC 2.7.8.26), encoded by Sulku_0021 or MetaCyc_GHTQ_21_MONOMER.
- alpha-ribazole + phosphate ⇌ alpha-ribazole 5'-phosphate(2-) + H2O in the intracellular. R04594 (EC 3.1.3.73), no gene assigned.
- H(+) + alpha-ribazole 5'-phosphate(2-) + nicotinate ⇌ 5,6-dimethylbenzimidazole + nicotinate beta-D-ribonucleotide in the intracellular. Nicotinate-nucleotide:dimethylbenzimidazole phospho-D-ribosyltransferase (EC 2.4.2.21), encoded by MetaCyc_GHTQ_27_MONOMER.
- H2O + ATP + Co(2+) + hydrogenobyrinate a,c-diamide ⇌ 3 H(+) + ADP + phosphate + cob(II)yrinic acid a,c diamide(4-) in the intracellular. hydrogenobyrinic-acid-a,c-diamide:cobalt cobalt-ligase (ADP-forming) (EC 6.6.1.2), no gene assigned.
- H(+) + adenosylcobinamide + ADP + phosphate ⇌ (2R)-2-hydroxypropylammonium + ATP + adenosylcobyrate in the intracellular. adenosylcobyric acid:(R)-1-aminopropan-2-ol ligase (ADP-forming) (EC 6.3.1.10), encoded by Sulku_0024.
- H2O + adenosylcobinamide ⇌ (2R)-2-hydroxypropylammonium + adenosylcobyrate in the intracellular. adenosylcobinamide amidohydrolase (EC 3.5.1.90), encoded by Sulku_0024.
- 2 H(+) + dioxygen + coproporphyrinogen III(4-) ⇌ 2 CO(2) + 2 H2O + protoporphyrinogen(2-) in the intracellular. Coproporphyrinogen:oxygen oxidoreductase(decarboxylating) (EC 1.3.3.3), encoded by Sulku_0600 or Sulku_1995.
- 3 hydrogen peroxide + Protoporphyrin ⇌ protoporphyrinogen(2-) + 3 dioxygen in the intracellular. protoporphyrinogen-IX:oxygen oxidoreductase (EC 1.3.3.4), encoded by MetaCyc_GHTQ_2199_MONOMER.
- H2O + uroporphyrinogen III(8-) ⇌ preuroporphyrinogen(8-) in the intracellular. Hydroxymethylbilane hydro-lyase(cyclizing) (EC 4.2.1.75), encoded by Sulku_0332.
- H2O + 4 porphobilinogen(1-) ⇌ 4 NH4(+) + preuroporphyrinogen(8-) in the intracellular. porphobilinogen:(4-[2-carboxyethyl]-3-[carboxymethyl]pyrrol-2-yl)methyltransferase (hydrolysing) (EC 2.5.1.61, 4.2.1.24, 4.3.1.8), encoded by Sulku_0873.
- H(+) + 2 H2O + porphobilinogen(1-) ⇌ 2 5-aminolevulinate in the intracellular. 5-aminolevulinate hydro-lyase (adding 5-aminolevulinate and cyclizing; porphobilinogen-forming) (EC 4.2.1.24), encoded by Sulku_2169 or MetaCyc_GHTQ_2214_MONOMER.
- H(+) + cob(I)inamide + ATP ⇌ triphosphate(4-) + adenosylcobinamide in the intracellular. ATP:cobinamide Cobeta-adenosyltransferase (EC 2.5.1.17), no gene assigned.
- H(+) + ADP + adenosylcobinamide phosphate(1-) ⇌ ATP + adenosylcobinamide in the intracellular. R05221 (EC 2.7.1.156), encoded by Sulku_0026 or MetaCyc_GHTQ_26_MONOMER.
- H(+) + GTP + adenosylcobinamide ⇌ H(+) + GDP(2-) + adenosylcobinamide phosphate(1-) in the intracellular. R06558 (EC 2.7.1.156), encoded by Sulku_0026.
- H(+) + precorrin-8X(7-) ⇌ hydrogenobyrinate in the intracellular. Precorrin 8X 11,12-methylmutase (EC 5.4.1.2), no gene assigned.